Folate metabolism in Enterococcus casseliflavus ATCC 12755
Subsystem of AGORA2 Enterococcus casseliflavus ATCC 12755, a genome-scale metabolic model of Enterococcus casseliflavus ATCC 12755, version 2.01. It holds 15 reactions and 14 genes.

- chorismate + L-glutamine -> 4-amino-4-deoxychorismate + L-glutamate in the cytosol. 4-amino-4-deoxychorismate synthase (EC 2.6.1.85), encoded by 888066.3.929_21.peg.
- ATP + Dihydropteroate + L-glutamate -> ADP + 7,8-Dihydrofolate + proton + hydrogenphosphate in the cytosol. dihydrofolate synthase (EC 6.3.2.12), encoded by 888066.3.2859_11_19.peg.
- 7,8-Dihydrofolate + Nicotinamide adenine dinucleotide phosphate <-> Folate + Nicotinamide adenine dinucleotide phosphate - reduced in the cytosol. dihydrofolate reductase (EC 1.5.1.3), encoded by g.3600.peg.1626 or g.3600.peg.1167.
- 7,8-Dihydrofolate + proton + Nicotinamide adenine dinucleotide phosphate - reduced <-> Nicotinamide adenine dinucleotide phosphate + 5,6,7,8-Tetrahydrofolate in the cytosol. Dihydrofolate Reductase (EC 1.5.1.3), encoded by 888066.3.2362_12.peg or 888066.3.2605_12.peg.
- ATP + 4 L-glutamate + 5,6,7,8-Tetrahydrofolate -> pentaglutamyl folate (THF) + ADP + 3 Water + proton + hydrogenphosphate in the cytosol. Folylpolyglutamate Synthetase (EC 6.3.2.17), encoded by 888066.3.peg.2859.
- ATP + L-glutamate + 5,6,7,8-Tetrahydrofolate -> ADP + proton + hydrogenphosphate + Tetrahydrofolyl-[Glu](2) in the cytosol. TetrahydrofolateL-glutamate gamma-ligase (ADP-forming) (EC 6.3.2.17), encoded by 888066.3.2859_11_19.peg.
- ATP + Formate + 5,6,7,8-Tetrahydrofolate -> 10-Formyltetrahydrofolate + ADP + hydrogenphosphate in the cytosol. Formate-Tetrahydrofolate Ligase (EC 6.3.2.17), encoded by g.3600.peg.401.
- 10-Formyltetrahydrofolate + ATP + 4 L-glutamate -> 10-formyltetrahydrofolate-[Glu](5) + ADP + 3 Water + proton + hydrogenphosphate in the cytosol. Folylpolyglutamate Synthetase (10Fthf) (EC 6.3.2.17), encoded by g.3600.peg.2938 and g.3600.peg.2938.
- Water + 5,10-Methenyltetrahydrofolate <-> 10-Formyltetrahydrofolate + proton in the cytosol. Methenyltetrahydrofolate Cyclohydrolase (EC 3.5.4.9), encoded by g.3600.peg.401 or (g.3600.peg.3405 and g.3600.peg.3405).
- 5-Formiminotetrahydrofolate + L-glutamate <-> N-Formimidoyl-L-glutamate + proton + 5,6,7,8-Tetrahydrofolate in the cytosol. Glutamate formiminotransferase (EC 2.1.2.5) @ Glutamate formyltransferase, encoded by g.3600.peg.1544.
- Glycine + Nicotinamide adenine dinucleotide + 5,6,7,8-Tetrahydrofolate -> Carbon dioxide + 5,10-Methylenetetrahydrofolate + Nicotinamide adenine dinucleotide - reduced + Ammonium in the cytosol. Glycine Cleavage System (EC 2.1.2.10), encoded by g.3600.peg.1084.
- 5,10-Methylenetetrahydrofolate + Nicotinamide adenine dinucleotide phosphate <-> 5,10-Methenyltetrahydrofolate + Nicotinamide adenine dinucleotide phosphate - reduced in the cytosol. Methylenetetrahydrofolate Dehydrogenase (NADP) (EC 1.5.1.5), encoded by g.3600.peg.3405 and g.3600.peg.3405.
- 5-formyltetrahydrofolate(2-) + proton <-> Water + 5,10-Methenyltetrahydrofolate in the cytosol. aminomethyltransferase, encoded by g.3600.peg.1084.
- meso-2,6-Diaminoheptanedioate + Water + Nicotinamide adenine dinucleotide phosphate <-> proton + L-2-Amino-6-oxopimelate + Nicotinamide adenine dinucleotide phosphate - reduced + Ammonium in the cytosol. Meso-diaminopimelate D-dehydrogenase (EC 1.4.1.16), encoded by 888066.3.149.peg.
- 5-formyltetrahydrofolate(2-) + ATP -> ADP + 5,10-Methenyltetrahydrofolate + hydrogenphosphate in the cytosol. 5-Formethyltetrahydrofolate Cyclo-Ligase (EC 6.3.3.2), encoded by g.3600.peg.1219.